Organism: Homo sapiens
Category: Metabolic

References:
PMID 23601682

Pathway: Sepsis (Septic response) - Immunometabolism (PW126583)